One subsystem of Lactobacillus_SEED_model (SizheQiu/MetaStLbCom), a genome-scale metabolic model of an organism or community that the file does not name: 10 reactions and 5 genes.
The model file names no subsystems; reactions are grouped by the subsystem or pathway that their identifiers have in BiGG, VMH, KEGG or MetaCyc, so a group may be only a fragment of its pathway.

1. ATP:pantothenate 4'-phosphotransferase, EC 2.7.1.33
   ATP + PAN <=> ADP + H+ + 4-phosphopantothenate  (cytosol_0)
   Genes: s1_NODE_13_length_36683_cov_13.580779_5 or s1_NODE_13_length_36683_cov_13.580779_5

2. 4 Phosphopantothenate L cysteine ligase, EC 6.3.2.5
   CTP + L-Cysteine + 4-phosphopantothenate => PPi + CMP + 2 H+ + (R)-4'-Phosphopantothenoyl-L-cysteine  (cytosol_0)
   Genes: s1_NODE_6_length_102913_cov_9.382619_96

3. ATP:pantothenate 4'-phosphotransferase, EC 2.7.1.33
   ATP + N-Pantothenoylcysteine <=> ADP + H+ + (R)-4'-Phosphopantothenoyl-L-cysteine  (cytosol_0)
   Genes: s1_NODE_13_length_36683_cov_13.580779_5

4. N-[(R)-4'-Phosphopantothenoyl]-L-cysteine carboxy-lyase, EC 4.1.1.36
   H+ + (R)-4'-Phosphopantothenoyl-L-cysteine => CO2 + Phosphopantetheine  (cytosol_0)
   Genes: s1_NODE_6_length_102913_cov_9.382619_96 and s1_NODE_6_length_102913_cov_9.382619_96

5. ATP:pantetheine-4'-phosphate adenylyltransferase, EC 2.7.7.3
   ATP + Phosphopantetheine <=> PPi + Dephospho-CoA  (cytosol_0)
   Genes: s1_NODE_1_length_413400_cov_11.140718_30

6. ATP:dephospho-CoA 3'-phosphotransferase, EC 2.7.1.24
   ATP + Dephospho-CoA => ADP + CoA + H+  (cytosol_0)
   Genes: s1_NODE_17_length_27893_cov_10.053962_6

7. ATP:pantothenate 4'-phosphotransferase, EC 2.7.1.33, 2.7.1.34
   ATP + Pantetheine <=> ADP + H+ + Phosphopantetheine  (cytosol_0)
   Genes: s1_NODE_13_length_36683_cov_13.580779_5

8. 4 Phosphopantothenate L cysteine ligase, EC 6.3.2.5, 6.3.2.51
   ATP + L-Cysteine + 4-phosphopantothenate => PPi + AMP + 2 H+ + (R)-4'-Phosphopantothenoyl-L-cysteine  (cytosol_0)
   Genes: s1_NODE_6_length_102913_cov_9.382619_96

9. 5 10 Methylenetetrahydrofolate 3 methyl 2 oxobutanoate hydroxymethyltransferase, EC 2.1.2.11
   H2O + 3-Methyl-2-oxobutanoate + 5-10-Methylenetetrahydrofolate <=> Tetrahydrofolate + 2-Dehydropantoate  (cytosol_0)
   Genes: s1_NODE_4_length_120958_cov_10.591276_19

10. CoA:apo-[acyl-carrier-protein] pantetheinephosphotransferase, EC 2.7.8.-, 2.7.8.7
   apo-ACP + CoA => Adenosine 3-5-bisphosphate + ACP  (cytosol_0)
   Genes: unknown gene

Genes: s1_NODE_6_length_102913_cov_9.382619_96, s1_NODE_17_length_27893_cov_10.053962_6, s1_NODE_1_length_413400_cov_11.140718_30, s1_NODE_13_length_36683_cov_13.580779_5, s1_NODE_4_length_120958_cov_10.591276_19

Subsystem: Pantothenate and CoA biosynthesis